NP_bin_8_pep (JianfengLiu1/Biohydrogen_GEMs_iMeta): Transport, Outer Membrane
Organism: an organism or community that the file does not name
3 reactions.
The model file names no subsystems; reactions are grouped by the subsystem or pathway that their identifiers have in BiGG, VMH, KEGG or MetaCyc, so a group may be only a fragment of its pathway.

- Carbon monoxide [extracellular space] ⇌ Carbon monoxide [periplasm]. Co transport via diffusion (extracellular to periplasm), spontaneous (no gene). MetaNetX MNXR96863.
- Maltotetraose [extracellular space] → Maltotetraose [periplasm]. MaltotetraoseMaltotriose transport via diffusion (extracellular to periplasm) irreversible, no gene assigned. MetaNetX MNXR101361.
- 5-Methylcytosine [extracellular space] ⇌ 5-Methylcytosine [periplasm]. Cytosine transport in via diffusion, no gene assigned.